AGORA2 Campylobacter coli H6: Lysine metabolism
Organism: Campylobacter coli H6
16 reactions and 19 genes.

reaction | equation | compartment | EC | gene rule | PMID
4HTHDR: 4-hydroxy-tetrahydrodipicolinate reductase | 4-hydroxy-tetrahydrodipicolinate + H+ + NADH <-> H2O + NAD+ + 2,3,4,5-Tetrahydrodipicolinate | cytosol | - | 887309.3.1058.peg | -
THDPS: tetrahydrodipicolinate succinylase | H2O + Succinyl-CoA + 2,3,4,5-Tetrahydrodipicolinate -> CoA + N-Succinyl-2-L-amino-6-oxoheptanedioate | cytosol | 2.3.1.117 | 887309.3.163.peg | -
SDPTA: succinyldiaminopimelate transaminase | 2-Oxoglutarate + N-Succinyl-LL-2,6-diaminoheptanedioate <-> L-glutamate + N-Succinyl-2-L-amino-6-oxoheptanedioate | cytosol | 2.6.1.17 | 887309.3.1112_8.peg | -
ACEDIPIT: Acetyl-L,L-diaminopimelate aminotransferase | 2-Oxoglutarate + N6-Acetyl-LL-2,6-diaminoheptanedioate <-> N Acetyl L 2 amino 6 oxopimelate + L-glutamate | cytosol | 2.6.1.- | 887309.3.198.peg | -
SACCRPOR: N6-(L-1,3-Dicarboxypropyl)-L-lysine:NAD+ oxidoreductase | H2O + NAD+ + L-saccharopinate(1-) <-> L-allysine + L-glutamate + H+ + NADH | cytosol | - | WP_002778575.1 | -
ACCOALYS2: Lysine biosynthesis AAA pathway 2/AcetylCoA to Lysine | N2-Acetyl-L-aminoadipyl-delta-phosphate + NADPH -> N2-Acetyl-L-aminoadipate semialdehyde + NADP+ + phosphate | cytosol | - | CCO91_RS02065 or FOC43_RS02545 [WP_002779054.1] | -
CELYSOR: N2-(D-1-carboxylethyl)-L-lysine:NADP+ oxidoreductase (L-lysine-forming) | H2O + Lysopine + NADP+ <-> H+ + L-lysine + NADPH + Pyruvate | cytosol | - | WP_002780246.1 or CCO91_RS03950 | -
LYSDC: lysine decarboxylase | H+ + L-lysine -> 1,5-Diaminopentane + CO2 | cytosol | 4.1.1.18 | speA [WP_002776646.1] or CCO91_RS06300 | -
SACCD2: N6-(L-1,3-Dicarboxypropyl)-L-lysine:NAD+ oxidoreductase | H2O + NAD+ + L-saccharopinate(1-) <-> 2-Oxoglutarate + H+ + L-lysine + NADH | cytosol | 1.5.1.7 | WP_002842068.1 | -
DHDPS: dihydrodipicolinate synthase | L-Aspartate 4-semialdehyde + Pyruvate -> 2,3-Dihydrodipicolinate + 2 H2O + H+ | cytosol | 4.3.3.7 | - | -
DHDPRy: dihydrodipicolinate reductase (NADPH) | 2,3-Dihydrodipicolinate + H+ + NADPH -> NADP+ + 2,3,4,5-Tetrahydrodipicolinate | cytosol | 1.3.1.26 | - | -
DAPDA: N-acetyl-L,L-diaminopimelate deacetylase | H2O + N6-Acetyl-LL-2,6-diaminoheptanedioate <-> LL-2,6-Diaminoheptanedioate + Acetate | cytosol | 3.5.1.47 | 887309.3.547_17.peg | -
DAPE: diaminopimelate epimerase | LL-2,6-Diaminoheptanedioate <-> meso-2,6-Diaminoheptanedioate | cytosol | 5.1.1.7 | WP_002795329.1 or CCO91_RS05565 | -
DAPDC: diaminopimelate decarboxylase | meso-2,6-Diaminoheptanedioate + H+ -> CO2 + L-lysine | cytosol | 4.1.1.20 | CCO91_RS07090 or WP_002841264.1 | -
SDPDS: succinyl-diaminopimelate desuccinylase | H2O + N-Succinyl-LL-2,6-diaminoheptanedioate -> LL-2,6-Diaminoheptanedioate + Succinate | cytosol | 3.5.1.18 | 887309.3.896.peg | -
r0396: rxn01421 | 2-oxoadipate(2-) + NAD+ + Ammonium <-> 2-aminomuconate(2-) + H2O + H+ + NADH | cytosol | - | WP_002841422.1 | -